One subsystem of R_gnavus (DriesClose/Validation-PaRMMoSaHN), a genome-scale metabolic model of an organism or community that the file does not name: 3 reactions and 2 genes.

- ATP + L-Glutamate <-> ADP + L-Glutamyl 5-phosphate in the cytosol. ATP:L-glutamate 5-phosphotransferase (EC 2.7.2.11), encoded by BPNJPA_09935. KEGG R00239; MetaNetX MNXR100277.
- H+ + NADPH + L-Glutamyl 5-phosphate -> Phosphate + NADP + L-Glutamate5-semialdehyde in the cytosol. L-glutamate-5-semialdehyde:NADP+ 5-oxidoreductase (phosphorylating) (EC 1.2.1.41), encoded by BPNJPA_09930. KEGG R03313; MetaNetX MNXR99896.
- NADPH + L-Glutamyl 1-phosphate -> Phosphate + NADP + L-Glutamate1-semialdehyde in the cytosol. (S)-4-Amino-5-oxopentanoate:NADP+ 5-oxidoreductase (EC 1.2.1.41), encoded by BPNJPA_09930.

Subsystem: L-ornithine biosynthesis II